Pantothenate and CoA biosynthesis - Methanococcus maripaludis C5
KEGG pathway mmq00770
Organism: Methanococcus maripaludis C5 (Prokaryotes > Archaea > Methanobacteriota > Methanococcus)
The steps and any description are KEGG's general ones. This genome's genes are matched to them by orthology.
Class: Metabolism > Metabolism of cofactors and vitamins

Coenzyme A biosynthesis, archaea, 2-oxoisovalerate => 4-phosphopantoate => CoA (module M00914, partly present):
1. 3-Methyl-2-oxobutanoic acid => 2-Dehydropantoate. Reaction R01226. No gene is listed for this step.
2. 2-Dehydropantoate <=> (R)-Pantoate. Reaction R02472. No gene is listed for this step.
3. (R)-Pantoate => (R)-4-Phosphopantoate. ATP + (R)-Pantoate <=> ADP + (R)-4-Phosphopantoate (R09378, EC 2.7.1.169). Catalysed by pantoate kinase: MmarC5_1240.
4. (R)-4-Phosphopantoate => D-4'-Phosphopantothenate. ATP + (R)-4-Phosphopantoate + beta-Alanine <=> AMP + Diphosphate + D-4'-Phosphopantothenate (R09379, EC 6.3.2.36). Catalysed by 4-phosphopantoate---beta-alanine ligase: MmarC5_0287.
5. D-4'-Phosphopantothenate => (R)-4'-Phosphopantothenoyl-L-cysteine. CTP + D-4'-Phosphopantothenate + L-Cysteine <=> CMP + Diphosphate + (R)-4'-Phosphopantothenoyl-L-cysteine (R04231, EC 6.3.2.5). Catalysed by phosphopantothenoylcysteine decarboxylase / phosphopantothenate---cysteine ligase: MmarC5_1802.
6. (R)-4'-Phosphopantothenoyl-L-cysteine => Pantetheine 4'-phosphate. (R)-4'-Phosphopantothenoyl-L-cysteine <=> Pantetheine 4'-phosphate + CO2 (R03269, EC 4.1.1.36). Catalysed by phosphopantothenoylcysteine decarboxylase / phosphopantothenate---cysteine ligase: MmarC5_1802.
7. Pantetheine 4'-phosphate <=> Dephospho-CoA. ATP + Pantetheine 4'-phosphate <=> Diphosphate + Dephospho-CoA (R03035, EC 2.7.7.3). Catalysed by pantetheine-phosphate adenylyltransferase: MmarC5_0491.
8. Dephospho-CoA => CoA. GTP + Dephospho-CoA <=> GDP + CoA (R12608, EC 2.7.1.237). Catalysed by GTP-dependent dephospho-CoA kinase: MmarC5_1195.

Further reactions:
  L-Valine <=> 3-Methyl-2-oxobutanoic acid. L-Valine + 2-Oxoglutarate <=> 3-Methyl-2-oxobutanoic acid + L-Glutamate (R01214, EC 2.6.1.42). Catalysed by branched-chain amino acid aminotransferase: MmarC5_1546.
  L-Aspartate => beta-Alanine. L-Aspartate <=> beta-Alanine + CO2 (R00489, EC 4.1.1.11). Catalysed by tyrosine decarboxylase / aspartate 1-decarboxylase: MmarC5_1547.
  Pyruvate => (S)-2-Acetolactate. (S)-2-Acetolactate + CO2 <=> 2 Pyruvate (R00226, EC 2.2.1.6). Catalysed by acetolactate synthase I/II/III large subunit: MmarC5_0954, MmarC5_1534; acetolactate synthase I/III small subunit: MmarC5_0953.
  (S)-2-Acetolactate => (R)-2,3-Dihydroxy-3-methylbutanoate. (R)-2,3-Dihydroxy-3-methylbutanoate + NADP+ <=> (S)-2-Acetolactate + NADPH + H+ (R04439, EC 1.1.1.86). Catalysed by ketol-acid reductoisomerase: MmarC5_0922.
  (R)-2,3-Dihydroxy-3-methylbutanoate => 3-Methyl-2-oxobutanoic acid. (R)-2,3-Dihydroxy-3-methylbutanoate <=> 3-Methyl-2-oxobutanoic acid + H2O (R04441, EC 4.2.1.9). Catalysed by dihydroxy-acid dehydratase: MmarC5_1356.

Modules complete in this genome:
  Valine/isoleucine biosynthesis, pyruvate => valine / 2-oxobutanoate => isoleucine (M00019)
